# Thiamine metabolism - Methylorubrum extorquens PA1
KEGG pathway mex00730
Organism: Methylorubrum extorquens PA1 (Prokaryotes > Bacteria > Alphaproteobacteria > Methylorubrum)
Projected from a reference pathway through KEGG orthologs, so not all of it need apply to this organism.
Class: Metabolism > Metabolism of cofactors and vitamins

Thiamine biosynthesis, prokaryotes, AIR (+ DXP/glycine) => TMP/TPP (module M00895, partly present)
1) Sulfur-carrier protein => Adenylyl-[sulfur-carrier protein]. Reaction R07459. No gene is listed for this step.
2) Adenylyl-[sulfur-carrier protein] => Thiocarboxy-[sulfur-carrier protein]. Reaction R07461. No gene is listed for this step.
3) New starting compound: Glycine => Iminoglycine. Glycine + Oxygen <=> Iminoglycine + Hydrogen peroxide (R07463, EC 1.4.3.19). Catalysed by glycine oxidase: Mext_0605.
4) 1-Deoxy-D-xylulose 5-phosphate + Iminoglycine + Thiocarboxy-[sulfur-carrier protein] => 2-[(2R,5Z)-2-Carboxy-4-methylthiazol-5(2H)-ylidene]ethyl phosphate. 1-Deoxy-D-xylulose 5-phosphate + Iminoglycine + Thiocarboxy-[sulfur-carrier protein] <=> 2-[(2R,5Z)-2-Carboxy-4-methylthiazol-5(2H)-ylidene]ethyl phosphate + Sulfur-carrier protein + 2 H2O (R10247, EC 2.8.1.10). Catalysed by thiazole synthase: Mext_0603.
5) 2-[(2R,5Z)-2-Carboxy-4-methylthiazol-5(2H)-ylidene]ethyl phosphate => 2-(2-Carboxy-4-methylthiazol-5-yl)ethyl phosphate. Reaction R09977. No gene is listed for this step.
6) New starting compound: Aminoimidazole ribotide => 4-Amino-2-methyl-5-(phosphooxymethyl)pyrimidine. Aminoimidazole ribotide + S-Adenosyl-L-methionine <=> 4-Amino-2-methyl-5-(phosphooxymethyl)pyrimidine + 5'-Deoxyadenosine + L-Methionine + Formate + CO (R03472, EC 4.1.99.17). Catalysed by phosphomethylpyrimidine synthase: Mext_1610.
7) 4-Amino-2-methyl-5-(phosphooxymethyl)pyrimidine => 4-Amino-5-hydroxymethyl-2-methylpyrimidine diphosphate. ATP + 4-Amino-2-methyl-5-(phosphooxymethyl)pyrimidine <=> ADP + 4-Amino-5-hydroxymethyl-2-methylpyrimidine diphosphate (R04509, EC 2.7.4.7). Catalysed by hydroxymethylpyrimidine/phosphomethylpyrimidine kinase: Mext_4470.
8) 4-Amino-5-hydroxymethyl-2-methylpyrimidine diphosphate + 2-(2-Carboxy-4-methylthiazol-5-yl)ethyl phosphate => Thiamin monophosphate. 4-Amino-5-hydroxymethyl-2-methylpyrimidine diphosphate + 2-(2-Carboxy-4-methylthiazol-5-yl)ethyl phosphate <=> Thiamin monophosphate + Diphosphate + CO2 (R10712, EC 2.5.1.3). Catalysed by thiamine-phosphate pyrophosphorylase: Mext_0602, Mext_2370, Mext_4471.
9) Thiamin monophosphate => Thiamin diphosphate. ATP + Thiamin monophosphate <=> ADP + Thiamin diphosphate (R00617, EC 2.7.4.16). Catalysed by thiamine-monophosphate kinase: Mext_3160.

Thiamine salvage pathway, HMP/HET => TMP (module M00899, partly present)
1) 5-(2-Hydroxyethyl)-4-methylthiazole => 4-Methyl-5-(2-phosphooxyethyl)thiazole. Reaction R04448. No gene is listed for this step.
2) New starting compound: 4-Amino-5-hydroxymethyl-2-methylpyrimidine => 4-Amino-2-methyl-5-(phosphooxymethyl)pyrimidine. ATP + 4-Amino-5-hydroxymethyl-2-methylpyrimidine <=> ADP + 4-Amino-2-methyl-5-(phosphooxymethyl)pyrimidine (R03471, EC 2.7.1.49). Catalysed by hydroxymethylpyrimidine/phosphomethylpyrimidine kinase: Mext_4470.
3) 4-Amino-2-methyl-5-(phosphooxymethyl)pyrimidine => 4-Amino-5-hydroxymethyl-2-methylpyrimidine diphosphate. Reaction R04509 (Mext_4470), as in step 7 of module M00895.
4) 4-Amino-5-hydroxymethyl-2-methylpyrimidine diphosphate + 4-Methyl-5-(2-phosphooxyethyl)thiazole => Thiamin monophosphate. 4-Amino-5-hydroxymethyl-2-methylpyrimidine diphosphate + 4-Methyl-5-(2-phosphooxyethyl)thiazole <=> Diphosphate + Thiamin monophosphate (R03223, EC 2.5.1.3). Catalysed by thiamine-phosphate pyrophosphorylase: Mext_0602, Mext_2370, Mext_4471.

Further reactions
  Thiamin monophosphate => Thiamine. Thiamin monophosphate + H2O <=> Thiamine + Orthophosphate (R02135, EC 3.1.3.100). Catalysed by ribosome biogenesis GTPase / thiamine phosphate phosphatase: Mext_1006.
  Thiamin diphosphate => Thiamin monophosphate. Thiamin diphosphate + H2O <=> Thiamin monophosphate + Orthophosphate (R00615, EC 3.6.1.-). Catalysed by ribosome biogenesis GTPase / thiamine phosphate phosphatase: Mext_1006.
  Thiamin diphosphate => Thiamin triphosphate. Thiamin diphosphate + ADP <=> Thiamin triphosphate + AMP (R11319, EC 2.7.4.3). Catalysed by adenylate kinase: Mext_2180.
  Thiamine => 4-Amino-5-hydroxymethyl-2-methylpyrimidine + 5-(2-Hydroxyethyl)-4-methylthiazole. Thiamine + H2O <=> 4-Amino-5-hydroxymethyl-2-methylpyrimidine + 5-(2-Hydroxyethyl)-4-methylthiazole + H+ (R02133, EC 3.5.99.2). Catalysed by thiaminase (transcriptional activator TenA): Mext_4454.
  4-Amino-5-aminomethyl-2-methylpyrimidine => 4-Amino-5-hydroxymethyl-2-methylpyrimidine. 4-Amino-5-aminomethyl-2-methylpyrimidine + H2O <=> 4-Amino-5-hydroxymethyl-2-methylpyrimidine + Ammonia (R09993, EC 3.5.99.2). Catalysed by thiaminase (transcriptional activator TenA): Mext_4454.
  D-Glyceraldehyde 3-phosphate + Pyruvate => 1-Deoxy-D-xylulose 5-phosphate. Pyruvate + D-Glyceraldehyde 3-phosphate <=> 1-Deoxy-D-xylulose 5-phosphate + CO2 (R05636, EC 2.2.1.7). Catalysed by 1-deoxy-D-xylulose-5-phosphate synthase: Mext_1939, Mext_4309.
  [Enzyme]-cysteine + L-Cysteine => [Enzyme]-S-sulfanylcysteine. [Enzyme]-cysteine + L-Cysteine <=> [Enzyme]-S-sulfanylcysteine + L-Alanine (R07460, EC 2.8.1.7). Catalysed by cysteine desulfurase: Mext_3976.

Compounds on the reference map, across all species
NAD+; Pyridoxal phosphate; Pyruvate; Glycine; Thiamin diphosphate; L-Tyrosine; L-Cysteine; D-Glyceraldehyde 3-phosphate; Thiamine; Thiamin monophosphate; 4-Amino-5-hydroxymethyl-2-methylpyrimidine; Thiamine acetic acid; Thiamin triphosphate; Aminoimidazole ribotide; 5-(2-Hydroxyethyl)-4-methylthiazole; 4-Methyl-5-(2-phosphooxyethyl)thiazole; 4-Amino-2-methyl-5-(phosphooxymethyl)pyrimidine; 4-Amino-5-hydroxymethyl-2-methylpyrimidine diphosphate; Thiamine aldehyde; 1-Deoxy-D-xylulose 5-phosphate; Iminoglycine; Sulfur-carrier protein; [Enzyme]-cysteine; [Enzyme]-S-sulfanylcysteine; Adenylyl-[sulfur-carrier protein]; Thiocarboxy-[sulfur-carrier protein]; N-Formyl-4-amino-5-aminomethyl-2-methylpyrimidine; 2-[(2R,5Z)-2-Carboxy-4-methylthiazol-5(2H)-ylidene]ethyl phosphate; 2-(2-Carboxy-4-methylthiazol-5-yl)ethyl phosphate; 4-Amino-5-aminomethyl-2-methylpyrimidine; ADP-5-ethyl-4-methylthiazole-2-carboxylate

Related pathways
  Glycolysis / Gluconeogenesis; Purine metabolism; Glycine, serine and threonine metabolism; Cysteine and methionine metabolism; Phenylalanine, tyrosine and tryptophan biosynthesis; Vitamin B6 metabolism
